Bradyrhizobium japonicum_GCF_001887695.1 (jmcamza/biotech-strains-gems): Membrane Lipid Metabolism
Organism: Bradyrhizobium japonicum
57 reactions and 49 genes.
The model file names no subsystems; reactions are grouped by the subsystem or pathway that their identifiers have in BiGG, VMH, KEGG or MetaCyc, so a group may be only a fragment of its pathway.

reaction | equation | compartment | EC | gene rule | PMID
Acyl-CoA dehydrogenase (butanoyl-CoA) | Butanoyl-CoA + Flavin adenine dinucleotide oxidized ⇌ Crotonoyl-CoA + Flavin adenine dinucleotide reduced | cytosol | 1.3.99.3 | WP_028148679.1 or WP_071909091.1 or WP_071914886.1 or WP_071915251.1 or WP_071916047.1 or WP_071916220.1 or WP_071916724.1 or WP_071916907.1 | -
3-hydroxyacyl-CoA dehydratase (3-hydroxybutanoyl-CoA) | (S)-3-Hydroxybutanoyl-CoA ⇌ Crotonoyl-CoA + H2O | cytosol | 4.2.1.55 | QIH94_RS42325 [WP_038943861_1] or WP_063984610.1 or WP_071911877.1 or WP_071912582.1 or WP_071914891.1 or WP_071915738.1 or WP_071915949.1 or WP_071916218.1 or WP_071916726.1 | -
Acyl-CoA dehydrogenase (hexanoyl-CoA) | Flavin adenine dinucleotide oxidized + Hexanoyl-CoA (n-C6:0CoA) ⇌ Flavin adenine dinucleotide reduced + Trans-Hex-2-enoyl-CoA | cytosol | 1.3.99.3 | WP_028148679.1 or WP_071909091.1 or WP_071914886.1 or WP_071915251.1 or WP_071916047.1 or WP_071916220.1 or WP_071916724.1 or WP_071916907.1 | -
3-hydroxyacyl-CoA dehydratase (3-hydroxyhexanoyl-CoA) | (S)-3-Hydroxyhexanoyl-CoA ⇌ H2O + Trans-Hex-2-enoyl-CoA | cytosol | 4.2.1.74 | QIH94_RS42325 [WP_038943861_1] or WP_063984610.1 or WP_071911877.1 or WP_071912582.1 or WP_071914891.1 or WP_071915738.1 or WP_071916218.1 | -
Acyl-CoA dehydrogenase (octanoyl-CoA) | Flavin adenine dinucleotide oxidized + Octanoyl-CoA (n-C8:0CoA) ⇌ Flavin adenine dinucleotide reduced + Trans-Oct-2-enoyl-CoA | cytosol | 1.3.99.3 | WP_028148679.1 or WP_071909091.1 or WP_071914886.1 or WP_071915251.1 or WP_071916047.1 or WP_071916220.1 or WP_071916724.1 or WP_071916907.1 | -
3-hydroxyacyl-CoA dehydratase (3-hydroxyoctanoyl-CoA) | (S)-3-Hydroxyoctanoyl-CoA ⇌ H2O + Trans-Oct-2-enoyl-CoA | cytosol | 4.2.1.74 | QIH94_RS42325 [WP_038943861_1] or WP_063984610.1 or WP_071911877.1 or WP_071912582.1 or WP_071914891.1 or WP_071915738.1 or WP_071916218.1 | -
Acyl-CoA dehydrogenase (dodecanoyl-CoA) | Dodecanoyl-CoA (n-C12:0CoA) + Flavin adenine dinucleotide oxidized → Trans-Dodec-2-enoyl-CoA + Flavin adenine dinucleotide reduced | cytosol | 1.3.99.3 | WP_028148679.1 or WP_071909091.1 or WP_071914886.1 or WP_071915251.1 or WP_071916047.1 or WP_071916220.1 or WP_071916724.1 or WP_071916907.1 | -
3-hydroxyacyl-CoA dehydratase (3-hydroxydodecanoyl-CoA) | (S)-3-Hydroxydodecanoyl-CoA ⇌ Trans-Dodec-2-enoyl-CoA + H2O | cytosol | 4.2.1.74 | QIH94_RS42325 [WP_038943861_1] or WP_063984610.1 or WP_071911877.1 or WP_071912582.1 or WP_071914891.1 or WP_071915738.1 or WP_071916218.1 | -
Acyl-CoA dehydrogenase (tetradecanoyl-CoA) | Flavin adenine dinucleotide oxidized + Tetradecanoyl-CoA (n-C14:0CoA) ⇌ Flavin adenine dinucleotide reduced + Trans-Tetradec-2-enoyl-CoA | cytosol | 1.3.99.3 | WP_028148679.1 or WP_071909091.1 or WP_071914886.1 or WP_071915251.1 or WP_071916047.1 or WP_071916220.1 or WP_071916724.1 or WP_071916907.1 | -
3-cis-2-trans-enoyl-CoA isomerase | Tetradecenoyl-CoA (n-C14:1CoA) ⇌ Trans-Tetradec-2-enoyl-CoA | cytosol | 5.3.3.8 | QIH94_RS42325 [WP_038943861_1] or WP_071911877.1 or WP_071912582.1 or WP_071914891.1 or WP_071915738.1 or WP_071917427.1 | -
3-hydroxyacyl-CoA dehydratase (3-hydroxytetradecanoyl-CoA) | (S)-3-Hydroxytetradecanoyl-CoA ⇌ H2O + Trans-Tetradec-2-enoyl-CoA | cytosol | 4.2.1.74 | QIH94_RS42325 [WP_038943861_1] or WP_063984610.1 or WP_071911877.1 or WP_071912582.1 or WP_071914891.1 or WP_071915738.1 or WP_071916218.1 | -
Acyl-CoA dehydrogenase (octadecanoyl-CoA) | Flavin adenine dinucleotide oxidized + Stearoyl-CoA (n-C18:0CoA) ⇌ Flavin adenine dinucleotide reduced + Trans-Octadec-2-enoyl-CoA | cytosol | - | WP_028148679.1 or WP_071909091.1 or WP_071914886.1 or WP_071915251.1 or WP_071916047.1 or WP_071916220.1 or WP_071916724.1 or WP_071916907.1 | -
3-cis-2-trans-enoyl-CoA isomerase | Octadecenoyl-CoA (n-C18:1CoA) ⇌ Trans-Octadec-2-enoyl-CoA | cytosol | 5.3.3.8 | QIH94_RS42325 [WP_038943861_1] or WP_071911877.1 or WP_071912582.1 or WP_071914891.1 or WP_071915738.1 or WP_071917427.1 | -
3-hydroxyacyl-CoA dehydratase (3-hydroxyoctadecanoyl-CoA) | (S)-3-Hydroxyoctadecanoyl-CoA ⇌ H2O + Trans-Octadec-2-enoyl-CoA | cytosol | 4.2.1.134 | QIH94_RS42325 [WP_038943861_1] or WP_071911877.1 or WP_071912582.1 or WP_071914891.1 or WP_071915738.1 or WP_071916218.1 | -
3-cis-2-trans-enoyl-CoA isomerase | Hexadecenoyl-CoA (n-C16:1CoA) ⇌ Trans-Hexadec-2-enoyl-CoA | cytosol | 5.3.3.8 | QIH94_RS42325 [WP_038943861_1] or WP_071911877.1 or WP_071912582.1 or WP_071914891.1 or WP_071915738.1 or WP_071917427.1 | -
Acyl-CoA dehydrogenase (hexadecanoyl-CoA) | Flavin adenine dinucleotide oxidized + Palmitoyl-CoA (n-C16:0CoA) ⇌ Flavin adenine dinucleotide reduced + Trans-Hexadec-2-enoyl-CoA | cytosol | 1.3.99.3 | WP_028148679.1 or WP_071909091.1 or WP_071914886.1 or WP_071915251.1 or WP_071916047.1 or WP_071916220.1 or WP_071916724.1 or WP_071916907.1 | -
3-hydroxyacyl-CoA dehydratase (3-hydroxyhexadecanoyl-CoA) | (S)-3-Hydroxyhexadecanoyl-CoA ⇌ H2O + Trans-Hexadec-2-enoyl-CoA | cytosol | 4.2.1.74 | QIH94_RS42325 [WP_038943861_1] or WP_063984610.1 or WP_071911877.1 or WP_071912582.1 or WP_071914891.1 or WP_071915738.1 or WP_071916218.1 | -
Acetyl-CoA C-acetyltransferase | 2 Acetyl-CoA ⇌ Acetoacetyl-CoA + Coenzyme A | cytosol | 2.3.1.9 | WP_028151644.1 or WP_063980945.1 or WP_063983845.1 or WP_071908506.1 or WP_071909366.1 or WP_071916219.1 | -
3-hydroxyacyl-CoA dehydrogenase (acetoacetyl-CoA) | Acetoacetyl-CoA + H+ + Nicotinamide adenine dinucleotide - reduced ⇌ (S)-3-Hydroxybutanoyl-CoA + Nicotinamide adenine dinucleotide | cytosol | 1.1.1.35 | WP_063985792.1 or WP_071911830.1 or WP_071916218.1 | -
3-hydroxyacyl-CoA dehydrogenase (acetoacetyl-CoA) | (S)-3-Hydroxybutanoyl-CoA + Nicotinamide adenine dinucleotide → Acetoacetyl-CoA + H+ + Nicotinamide adenine dinucleotide - reduced | cytosol | 1.1.1.35 | WP_038933541.1 or WP_071916218.1 or WP_071916726.1 or WP_071917427.1 | -
3-ketoacyl-CoA thiolase | Acetoacetyl-CoA + Coenzyme A → 2 Acetyl-CoA | cytosol | 2.3.1.9 | WP_071909366.1 or WP_071916219.1 or WP_071917520.1 | -
Acetyl-CoA C-acyltransferase (butanoyl-CoA) (r) | Acetyl-CoA + Butanoyl-CoA ⇌ 3-Oxohexanoyl-CoA + Coenzyme A | cytosol | 2.3.1.9 | WP_028151644.1 or WP_071909366.1 or WP_071916219.1 | -
3-hydroxyacyl-CoA dehydrogenase (3-oxohexanoyl-CoA) | 3-Oxohexanoyl-CoA + H+ + Nicotinamide adenine dinucleotide - reduced ⇌ (S)-3-Hydroxyhexanoyl-CoA + Nicotinamide adenine dinucleotide | cytosol | 1.1.1.35 | WP_063985792.1 or WP_071911830.1 or WP_071916218.1 | -
3-hydroxyacyl-CoA dehydrogenase (3-oxohexanoyl-CoA) | (S)-3-Hydroxyhexanoyl-CoA + Nicotinamide adenine dinucleotide → 3-Oxohexanoyl-CoA + H+ + Nicotinamide adenine dinucleotide - reduced | cytosol | 1.1.1.35 | WP_038933541.1 or WP_071916218.1 or WP_071917427.1 | -
Acetyl-CoA C-acyltransferase (hexanoyl-CoA) (r) | Acetyl-CoA + Hexanoyl-CoA (n-C6:0CoA) ⇌ 3-Oxooctanoyl-CoA + Coenzyme A | cytosol | 2.3.1.9 | WP_028151644.1 or WP_071909366.1 or WP_071916219.1 | -
3-hydroxyacyl-CoA dehydrogenase (3-oxooctanoyl-CoA) | 3-Oxooctanoyl-CoA + H+ + Nicotinamide adenine dinucleotide - reduced ⇌ (S)-3-Hydroxyoctanoyl-CoA + Nicotinamide adenine dinucleotide | cytosol | 1.1.1.35 | WP_063985792.1 or WP_071911830.1 or WP_071916218.1 | -
3-hydroxyacyl-CoA dehydrogenase (3-oxooctanoyl-CoA) | (S)-3-Hydroxyoctanoyl-CoA + Nicotinamide adenine dinucleotide → 3-Oxooctanoyl-CoA + H+ + Nicotinamide adenine dinucleotide - reduced | cytosol | 1.1.1.35 | WP_038933541.1 or WP_071916218.1 or WP_071917427.1 | -
Acetyl-CoA C-acyltransferase (octanoyl-CoA) (r) | Acetyl-CoA + Octanoyl-CoA (n-C8:0CoA) ⇌ 3-Oxodecanoyl-CoA + Coenzyme A | cytosol | 2.3.1.9 | WP_028151644.1 or WP_071909366.1 or WP_071916219.1 | -
3-hydroxyacyl-CoA dehydrogenase (3-oxodecanoyl-CoA) | 3-Oxodecanoyl-CoA + H+ + Nicotinamide adenine dinucleotide - reduced ⇌ (S)-3-Hydroxydecanoyl-CoA + Nicotinamide adenine dinucleotide | cytosol | 1.1.1.35 | WP_063985792.1 or WP_071911830.1 or WP_071916218.1 | -
3-hydroxyacyl-CoA dehydratase (3-hydroxydecanoyl-CoA) | (S)-3-Hydroxydecanoyl-CoA ⇌ Trans-Dec-2-enoyl-CoA + H2O | cytosol | 4.2.1.74 | QIH94_RS42325 [WP_038943861_1] or WP_063984610.1 or WP_071911877.1 or WP_071912582.1 or WP_071914891.1 or WP_071915738.1 or WP_071916218.1 | -
Acyl-CoA dehydrogenase (decanoyl-CoA) | Decanoyl-CoA (n-C10:0CoA) + Flavin adenine dinucleotide oxidized ⇌ Trans-Dec-2-enoyl-CoA + Flavin adenine dinucleotide reduced | cytosol | 1.3.99.3 | WP_028148679.1 or WP_071909091.1 or WP_071914886.1 or WP_071915251.1 or WP_071916047.1 or WP_071916220.1 or WP_071916724.1 or WP_071916907.1 | -
3-hydroxyacyl-CoA dehydrogenase (3-oxodecanoyl-CoA) | (S)-3-Hydroxydecanoyl-CoA + Nicotinamide adenine dinucleotide → 3-Oxodecanoyl-CoA + H+ + Nicotinamide adenine dinucleotide - reduced | cytosol | 1.1.1.35 | WP_038933541.1 or WP_071916218.1 or WP_071917427.1 | -
Acetyl-CoA C-acyltransferase (dodecanoyl-CoA) (r) | Acetyl-CoA + Dodecanoyl-CoA (n-C12:0CoA) ⇌ 3-Oxotetradecanoyl-CoA + Coenzyme A | cytosol | 2.3.1.9 | WP_028151644.1 or WP_071909366.1 or WP_071916219.1 | -
3-hydroxyacyl-CoA dehydrogenase (3-oxotetradecanoyl-CoA) | 3-Oxotetradecanoyl-CoA + H+ + Nicotinamide adenine dinucleotide - reduced ⇌ (S)-3-Hydroxytetradecanoyl-CoA + Nicotinamide adenine dinucleotide | cytosol | 1.1.1.35 | WP_063985792.1 or WP_071911830.1 or WP_071916218.1 | -
3-hydroxyacyl-CoA dehydrogenase (3-oxotetradecanoyl-CoA) | (S)-3-Hydroxytetradecanoyl-CoA + Nicotinamide adenine dinucleotide → 3-Oxotetradecanoyl-CoA + H+ + Nicotinamide adenine dinucleotide - reduced | cytosol | 1.1.1.35 | WP_038933541.1 or WP_071916218.1 or WP_071917427.1 | -
Acetyl-CoA C-acyltransferase (tetradecanoyl-CoA) (r) | Acetyl-CoA + Tetradecanoyl-CoA (n-C14:0CoA) ⇌ 3-Oxohexadecanoyl-CoA + Coenzyme A | cytosol | 2.3.1.9 | WP_028151644.1 or WP_071909366.1 or WP_071916219.1 | -
3-hydroxyacyl-CoA dehydrogenase (3-oxohexadecanoyl-CoA) | 3-Oxohexadecanoyl-CoA + H+ + Nicotinamide adenine dinucleotide - reduced ⇌ (S)-3-Hydroxyhexadecanoyl-CoA + Nicotinamide adenine dinucleotide | cytosol | 1.1.1.35 | WP_063985792.1 or WP_071911830.1 or WP_071916218.1 | -
3-hydroxyacyl-CoA dehydrogenase (3-oxohexadecanoyl-CoA) | (S)-3-Hydroxyhexadecanoyl-CoA + Nicotinamide adenine dinucleotide → 3-Oxohexadecanoyl-CoA + H+ + Nicotinamide adenine dinucleotide - reduced | cytosol | 1.1.1.35 | WP_038933541.1 or WP_071916218.1 or WP_071917427.1 | -
Acetyl-CoA acyltransferase (hexadecanoyl-CoA), (r) | 3-Oxooctadecanoyl-CoA + Coenzyme A ⇌ Acetyl-CoA + Palmitoyl-CoA (n-C16:0CoA) | cytosol | - | WP_028151644.1 or WP_071909366.1 or WP_071916219.1 | -
Acetyl-CoA carboxylase | Acetyl-CoA + ATP + Bicarbonate → ADP + H+ + Malonyl-CoA + Phosphate | cytosol | 6.4.1.2 | WP_028149802.1 and WP_071914375.1 and WP_071914377.1 and WP_071916974.1 | -
Malonyl-CoA-ACP transacylase | Acyl carrier protein + Malonyl-CoA ⇌ Coenzyme A + Malonyl-[acyl-carrier protein] | cytosol | 2.3.1.86 | WP_071917506.1 or (QIH94_RS26830 [WP_007592476_1] and WP_071915303.1) or (QIH94_RS25270 [WP_008130699_1] and WP_071917506.1) or (QIH94_RS25270 [WP_008130699_1] and WP_081369205.1) | -
Fatty acid biosynthesis (n-C12:0) | Acetoacetyl-ACP + 14 H+ + 4 Malonyl-[acyl-carrier protein] + 10 Nicotinamide adenine dinucleotide phosphate - reduced → 4 Acyl carrier protein + 4 CO2 + Dodecanoyl-ACP (n-C12:0ACP) + 5 H2O + 10 Nicotinamide adenine dinucleotide phosphate | cytosol | - | (WP_028148205.1 and WP_063983966.1 and WP_071908918.1 and WP_071914667.1) or (WP_028148205.1 and WP_063983966.1 and WP_071914665.1 and WP_071914667.1) or (WP_028148205.1 and WP_071908917.1 and WP_071908918.1 and WP_071914667.1) or (WP_028148205.1 and WP_071908917.1 and WP_071914665.1 and WP_071914667.1) | -
Acetyl-CoA ACP transacylase | Acyl carrier protein + Acetyl-CoA ⇌ Acetyl-ACP + Coenzyme A | cytosol | 2.3.1.86 | WP_071908918.1 or WP_071913243.1 or WP_071914665.1 or WP_071916807.1 or (QIH94_RS25270 [WP_008130699_1] and WP_071913243.1) | -
Beta-ketoacyl-ACP synthase | Acetyl-ACP + H+ + Malonyl-[acyl-carrier protein] → Acyl carrier protein + Acetoacetyl-ACP + CO2 | cytosol | 2.3.1.86 | WP_071908918.1 or WP_071913243.1 or WP_071914665.1 or WP_071915112.1 or (WP_071916134.1 and WP_071916807.1) | -
Fatty acid biosynthesis (n-C14:0) | Acetoacetyl-ACP + 17 H+ + 5 Malonyl-[acyl-carrier protein] + 12 Nicotinamide adenine dinucleotide phosphate - reduced → 5 Acyl carrier protein + 5 CO2 + 6 H2O + Myristoyl-ACP (n-C14:0ACP) + 12 Nicotinamide adenine dinucleotide phosphate | cytosol | - | (WP_028148205.1 and WP_063983966.1 and WP_071908918.1 and WP_071914667.1) or (WP_028148205.1 and WP_063983966.1 and WP_071914665.1 and WP_071914667.1) or (WP_028148205.1 and WP_071908917.1 and WP_071908918.1 and WP_071914667.1) or (WP_028148205.1 and WP_071908917.1 and WP_071914665.1 and WP_071914667.1) | -
Fatty acid biosynthesis (n-C14:1) | Acetoacetyl-ACP + 16 H+ + 5 Malonyl-[acyl-carrier protein] + 11 Nicotinamide adenine dinucleotide phosphate - reduced → 5 Acyl carrier protein + 5 CO2 + 6 H2O + 11 Nicotinamide adenine dinucleotide phosphate + Cis-tetradec-7-enoyl-[acyl-carrier protein] (n-C14:1) | cytosol | - | WP_028148205.1 and WP_063983966.1 and WP_071908917.1 and WP_071908918.1 and WP_071914667.1 | -
Fatty acid biosynthesis (n-C16:0) | Acetoacetyl-ACP + 20 H+ + 6 Malonyl-[acyl-carrier protein] + 14 Nicotinamide adenine dinucleotide phosphate - reduced → 6 Acyl carrier protein + 6 CO2 + 7 H2O + 14 Nicotinamide adenine dinucleotide phosphate + Palmitoyl-ACP (n-C16:0ACP) | cytosol | - | (WP_028148205.1 and WP_063983966.1 and WP_071908918.1 and WP_071914667.1) or (WP_028148205.1 and WP_063983966.1 and WP_071914665.1 and WP_071914667.1) or (WP_028148205.1 and WP_071908917.1 and WP_071908918.1 and WP_071914667.1) or (WP_028148205.1 and WP_071908917.1 and WP_071914665.1 and WP_071914667.1) | -
Fatty acid biosynthesis (n-C16:1) | Acetoacetyl-ACP + 19 H+ + 6 Malonyl-[acyl-carrier protein] + 13 Nicotinamide adenine dinucleotide phosphate - reduced → 6 Acyl carrier protein + 6 CO2 + 7 H2O + Cis-hexadec-9-enoyl-[acyl-carrier protein] (n-C16:1) + 13 Nicotinamide adenine dinucleotide phosphate | cytosol | - | WP_028148205.1 and WP_063983966.1 and WP_071908917.1 and WP_071908918.1 and WP_071914667.1 | -
Fatty acid biosynthesis (n-C18:1) | Acetoacetyl-ACP + 22 H+ + 7 Malonyl-[acyl-carrier protein] + 15 Nicotinamide adenine dinucleotide phosphate - reduced → 7 Acyl carrier protein + 7 CO2 + 8 H2O + 15 Nicotinamide adenine dinucleotide phosphate + Cis-octadec-11-enoyl-[acyl-carrier protein] (n-C18:1) | cytosol | - | WP_028148205.1 and WP_063983966.1 and WP_071908917.1 and WP_071908918.1 and WP_071914665.1 and WP_071914667.1 | -
3-hydroxy-myristoyl-ACP synthesis | Dodecanoyl-ACP (n-C12:0ACP) + 2 H+ + Malonyl-[acyl-carrier protein] + Nicotinamide adenine dinucleotide phosphate - reduced → (R)-3-Hydroxytetradecanoyl-[acyl-carrier protein] + Acyl carrier protein + CO2 + Nicotinamide adenine dinucleotide phosphate | cytosol | - | (WP_071908918.1 and WP_071914667.1) or (WP_071914665.1 and WP_071914667.1) or (WP_071912119.1 and WP_071916134.1 and WP_071916807.1) or (WP_071914667.1 and WP_071916134.1 and WP_071916807.1) or (WP_071916134.1 and WP_071916807.1 and WP_071917404.1) | -
Beta-ketoacyl-ACP synthase (2) | Acetyl-CoA + H+ + Malonyl-[acyl-carrier protein] → Acetoacetyl-ACP + CO2 + Coenzyme A | cytosol | 2.3.1.180 | WP_071913243.1 or WP_071914665.1 or (WP_071916134.1 and WP_071916807.1) | -
Malonyl-ACP decarboxylase | H+ + Malonyl-[acyl-carrier protein] → Acetyl-ACP + CO2 | cytosol | 4.1.1.87 | WP_071908918.1 or WP_071913243.1 or WP_071914665.1 or WP_071916134.1 | -
Acetyl-CoA C-acyltransferase (decanoyl-CoA) (r) | 3-Oxododecanoyl-CoA + Coenzyme A → Acetyl-CoA + Decanoyl-CoA (n-C10:0CoA) | cytosol | 2.3.1.9 | WP_028151644.1 or WP_071909366.1 or WP_071916219.1 | -
3-hydroxyacyl-CoA dehydrogenase (3-oxododecanoyl-CoA) | 3-Oxododecanoyl-CoA + H+ + Nicotinamide adenine dinucleotide - reduced ⇌ (S)-3-Hydroxydodecanoyl-CoA + Nicotinamide adenine dinucleotide | cytosol | 1.1.1.35 | WP_063985792.1 or WP_071911830.1 or WP_071916218.1 | -
3-hydroxyacyl-CoA dehydrogenase (3-oxododecanoyl-CoA) | (S)-3-Hydroxydodecanoyl-CoA + Nicotinamide adenine dinucleotide → 3-Oxododecanoyl-CoA + H+ + Nicotinamide adenine dinucleotide - reduced | cytosol | 1.1.1.35 | WP_038933541.1 or WP_071916218.1 or WP_071917427.1 | -
3-hydroxyacyl-CoA dehydrogenase (3-oxooctadecanoyl-CoA), peroxisomal | 3-Oxooctadecanoyl-CoA + H+ + Nicotinamide adenine dinucleotide - reduced ⇌ (S)-3-Hydroxyoctadecanoyl-CoA + Nicotinamide adenine dinucleotide | cytosol | 1.1.1.35 | WP_063985792.1 or WP_071911830.1 or WP_071916218.1 | -
3-hydroxyacyl-CoA dehydrogenase (3-oxooctadecanoyl-CoA) | (S)-3-Hydroxyoctadecanoyl-CoA + Nicotinamide adenine dinucleotide → 3-Oxooctadecanoyl-CoA + H+ + Nicotinamide adenine dinucleotide - reduced | cytosol | 1.1.1.35 | WP_071916218.1 or WP_071917427.1 | -

Genes: WP_028151644.1, WP_063980945.1, WP_063983845.1, WP_071908506.1, WP_071909366.1, WP_071916219.1, WP_028149802.1, WP_071914375.1, WP_071914377.1, WP_071916974.1, WP_028148679.1, WP_071909091.1, WP_071914886.1, WP_071915251.1, WP_071916047.1, WP_071916220.1, WP_071916724.1, WP_071916907.1, WP_071908918.1, WP_071913243.1, WP_071914665.1, WP_071916807.1, QIH94_RS25270, WP_028148205.1, WP_063983966.1, WP_071914667.1, WP_071908917.1, QIH94_RS42325, WP_071911877.1, WP_071912582.1, WP_071914891.1, WP_071915738.1, WP_071917427.1, WP_063984610.1, WP_071915949.1, WP_071916218.1, WP_071916726.1, WP_063985792.1, WP_071911830.1, WP_038933541.1, WP_071915112.1, WP_071916134.1, WP_071912119.1, WP_071917404.1, WP_071917520.1, WP_071917506.1, QIH94_RS26830, WP_071915303.1, WP_081369205.1